BiGGr 562_22334: Transport, Inner Membrane (part 2 of 2)
Organism: Escherichia coli (genome 562.22334)
301 reactions and 268 genes.
The model file names no subsystems; reactions are grouped by the subsystem or pathway that their identifiers have in BiGG, VMH, KEGG or MetaCyc, so a group may be only a fragment of its pathway.

- myo-inositol [periplasm] + sodium(1+) [periplasm] => myo-inositol [cytosol] + sodium(1+) [cytosol]. Na+/myo-inositol symporter (periplasm), encoded by ECAIKINI_02621.
- ATP(4-) [cytosol] + water [cytosol] + L-methionine (R)-S-oxide [periplasm] => ADP(3-) [cytosol] + hydron [cytosol] + L-methionine (R)-S-oxide [cytosol] + hydrogenphosphate [cytosol]. L-methionine R-oxide transport via ABC system (periplasm), no gene assigned.
- ATP(4-) [cytosol] + water [cytosol] + methanesulfonate [periplasm] => ADP(3-) [cytosol] + hydron [cytosol] + methanesulfonate [cytosol] + hydrogenphosphate [cytosol]. methanesulfonate transport via ABC system (periplasm), encoded by ECAIKINI_04319 and ECAIKINI_04322 and ECAIKINI_04320.
- ATP(4-) [cytosol] + water [cytosol] + maltose [periplasm] => ADP(3-) [cytosol] + hydron [cytosol] + maltose [cytosol] + hydrogenphosphate [cytosol]. maltose transport via ABC system (periplasm) (EC 3.6.3.19), encoded by ECAIKINI_02986 and ECAIKINI_02988 and ECAIKINI_02985 and ECAIKINI_02987.
- alpha-D-mannose 6-phosphate(2-) [periplasm] + 2 hydrogenphosphate [cytosol] => alpha-D-mannose 6-phosphate(2-) [cytosol] + 2 hydrogenphosphate [periplasm]. Mannose-6-phosphate transport via phosphate antiport (periplasm), encoded by ECAIKINI_02606.
- 2-(alpha-D-mannosyl)-D-glycerate [periplasm] + phosphonatoenolpyruvate [cytosol] => 2-O-(6-phospho-alpha-D-mannosyl)-D-glycerate [cytosol] + pyruvate [cytosol]. 2-O-alpha-mannosyl-D-glycerate transport via PEP:Pyr PTS (periplasm), encoded by ECAIKINI_01257 and ECAIKINI_04058 and ECAIKINI_01258.
- ATP(4-) [cytosol] + cobinamide [periplasm] + water [cytosol] => ADP(3-) [cytosol] + cobinamide [cytosol] + hydron [cytosol] + hydrogenphosphate [cytosol]. Cobinamide transport via ABC system (uptake, periplasm) (EC 3.6.3.33), encoded by ECAIKINI_00536 and ECAIKINI_03488 and ECAIKINI_00534.
- D-mannitol [periplasm] + phosphonatoenolpyruvate [cytosol] => D-mannitol 1-phosphate(2-) [cytosol] + pyruvate [cytosol]. mannitol transport via PEP:Pyr PTS (periplasm), encoded by (ECAIKINI_01257 and ECAIKINI_02480 and ECAIKINI_01258) or (ECAIKINI_01257 and ECAIKINI_01809 and ECAIKINI_01808 and ECAIKINI_01258) or (ECAIKINI_01257 and ECAIKINI_01532 and ECAIKINI_01530 and ECAIKINI_01531 and ECAIKINI_01258).
- NMN(-) [periplasm] => NMN(-) [cytosol]. NMN permease (periplasm), encoded by ECAIKINI_04092.
- sodium(1+) [periplasm] + (R)-pantothenate [periplasm] => sodium(1+) [cytosol] + (R)-pantothenate [cytosol]. Pantothenate sodium symporter (periplasm), encoded by ECAIKINI_02138.
- ATP(4-) [cytosol] + water [cytosol] + L-proline [periplasm] => ADP(3-) [cytosol] + hydron [cytosol] + hydrogenphosphate [cytosol] + L-proline [cytosol]. L-proline transport via ABC system (periplasm), encoded by ECAIKINI_01502 and ECAIKINI_01503 and ECAIKINI_01504.
- sodium(1+) [periplasm] + L-proline [periplasm] => sodium(1+) [cytosol] + L-proline [cytosol]. Na+/Proline-L symporter (periplasm), encoded by ECAIKINI_04400.
- ATP(4-) [cytosol] + water [cytosol] + 1,4-butanediammonium [periplasm] => ADP(3-) [cytosol] + hydron [cytosol] + hydrogenphosphate [cytosol] + 1,4-butanediammonium [cytosol]. putrescine transport via ABC system (periplasm) (EC 3.6.3.31), encoded by (ECAIKINI_04238 and ECAIKINI_04239 and ECAIKINI_04241 and ECAIKINI_04240) or (ECAIKINI_00242 and ECAIKINI_00244 and ECAIKINI_00243 and ECAIKINI_00245) or (ECAIKINI_04555 and ECAIKINI_04556 and ECAIKINI_04498 and ECAIKINI_04497).
- cobamamide [periplasm] + ATP(4-) [cytosol] + water [cytosol] => cobamamide [cytosol] + ADP(3-) [cytosol] + hydron [cytosol] + hydrogenphosphate [cytosol]. Adenosylcobalamin transport via ABC system (periplasm), encoded by ECAIKINI_00534 and ECAIKINI_03488 and ECAIKINI_00536.
- ATP(4-) [cytosol] + (R)-carnitine [periplasm] + water [cytosol] => ADP(3-) [cytosol] + (R)-carnitine [cytosol] + hydron [cytosol] + hydrogenphosphate [cytosol]. L-carnitine transport via ABC system (periplasm), encoded by ECAIKINI_01504 and ECAIKINI_01502 and ECAIKINI_01503.
- ATP(4-) [cytosol] + (E)-4-(trimethylammonio)but-2-enoate [periplasm] + water [cytosol] => ADP(3-) [cytosol] + (E)-4-(trimethylammonio)but-2-enoate [cytosol] + hydron [cytosol] + hydrogenphosphate [cytosol]. crotonobetaine transport via ABC system (periplasm), encoded by ECAIKINI_01503 and ECAIKINI_01502 and ECAIKINI_01504.
- ATP(4-) [cytosol] + water [cytosol] + D-ribofuranose [periplasm] => ADP(3-) [cytosol] + hydron [cytosol] + hydrogenphosphate [cytosol] + D-ribofuranose [cytosol]. D-ribose transport via ABC system (periplasm) (EC 3.6.3.17), encoded by (ECAIKINI_03184 and ECAIKINI_03182 and ECAIKINI_03183 and ECAIKINI_03185) or (ECAIKINI_02685 and ECAIKINI_02686 and ECAIKINI_02684 and ECAIKINI_02683).
- sn-glycerol 3-phosphate(2-) [periplasm] + hydrogenphosphate [cytosol] => sn-glycerol 3-phosphate(2-) [cytosol] + hydrogenphosphate [periplasm]. Glycerol-3-phosphate : phosphate antiporter (periplasm), encoded by ECAIKINI_01093.
- glycolate [periplasm] + sodium(1+) [periplasm] => glycolate [cytosol] + sodium(1+) [cytosol]. glycolate transport via sodium symport (periplasm), encoded by ECAIKINI_03020.
- glycerol [cytosol] <=> glycerol [periplasm]. glycerol transport via channel (periplasm), encoded by ECAIKINI_02868.
- water [periplasm] <=> water [cytosol]. H2O transport via diffusion (periplasm), encoded by ECAIKINI_04260.
- ATP(4-) [cytosol] + L-glutamine [periplasm] + water [cytosol] => ADP(3-) [cytosol] + L-glutamine [cytosol] + hydron [cytosol] + hydrogenphosphate [cytosol]. L-glutamine transport via ABC system (periplasm) (EC 3.6.3.21), encoded by ECAIKINI_04195 and ECAIKINI_04193 and ECAIKINI_04194.
- ATP(4-) [cytosol] + L-glutamate(1-) [periplasm] + water [cytosol] => ADP(3-) [cytosol] + L-glutamate(1-) [cytosol] + hydron [cytosol] + hydrogenphosphate [cytosol]. L-glutamate transport via ABC system (periplasm) (EC 3.6.3.21), encoded by ECAIKINI_03994 and ECAIKINI_03996 and ECAIKINI_03995 and ECAIKINI_03993.
- ATP(4-) [cytosol] + water [cytosol] + L-histidine zwitterion [periplasm] => ADP(3-) [cytosol] + hydron [cytosol] + L-histidine zwitterion [cytosol] + hydrogenphosphate [cytosol]. L-histidine transport via ABC system (periplasm) (EC 3.6.3.21), encoded by ECAIKINI_01158 and ECAIKINI_01157 and ECAIKINI_01159 and ECAIKINI_01160.
- L-glutamate(1-) [periplasm] + sodium(1+) [periplasm] => L-glutamate(1-) [cytosol] + sodium(1+) [cytosol]. Na+/glutamate symport (periplasm), encoded by ECAIKINI_02535.
- D-glyceraldehyde [periplasm] <=> D-glyceraldehyde [cytosol]. Glyceraldehyde facilitated diffusion (periplasm), encoded by ECAIKINI_02868.
- D-glucopyranose [periplasm] + phosphonatoenolpyruvate [cytosol] => D-glucopyranose 6-phosphate(2-) [cytosol] + pyruvate [cytosol]. D-glucose transport via PEP:Pyr PTS (periplasm), encoded by (ECAIKINI_00441 and ECAIKINI_01257 and ECAIKINI_01259 and ECAIKINI_01258) or (ECAIKINI_04475 and ECAIKINI_01258 and ECAIKINI_01257 and ECAIKINI_01259) or (ECAIKINI_00647 and ECAIKINI_01257 and ECAIKINI_00646 and ECAIKINI_00645 and ECAIKINI_01258).
- carbamimidic acid [periplasm] <=> carbamimidic acid [cytosol]. Urea transport via facilitate diffusion (periplasm), encoded by ECAIKINI_02868.
- ATP(4-) [cytosol] + sn-glycerol 3-phosphate(2-) [periplasm] + water [cytosol] => ADP(3-) [cytosol] + sn-glycerol 3-phosphate(2-) [cytosol] + hydron [cytosol] + hydrogenphosphate [cytosol]. sn-Glycerol 3-phosphate transport via ABC system (periplasm) (EC 3.6.3.20), encoded by ECAIKINI_02317 and ECAIKINI_02316 and ECAIKINI_02318 and ECAIKINI_02315.
- ATP(4-) [cytosol] + alpha-D-galactose [periplasm] + water [cytosol] => ADP(3-) [cytosol] + alpha-D-galactose [cytosol] + hydron [cytosol] + hydrogenphosphate [cytosol]. D-galactose transport via ABC system (periplasm) (EC 3.6.3.17), encoded by (ECAIKINI_01007 and ECAIKINI_01008 and ECAIKINI_01009) or (ECAIKINI_03182 and ECAIKINI_03184 and ECAIKINI_03183 and ECAIKINI_03185).
- arsenite(3-) [cytosol] + ATP(4-) [cytosol] + water [cytosol] => ADP(3-) [cytosol] + arsenite(3-) [periplasm] + hydron [cytosol] + hydrogenphosphate [cytosol]. arsenite efflux via ATP hydrolysis (periplasm) (EC 3.6.3.16), encoded by ECAIKINI_02369.
- cellobiose [extracellular space] + phosphonatoenolpyruvate [cytosol] => 6-phosphonato-beta-D-glucosyl-(1->4)-D-glucose(2-) [cytosol] + pyruvate [cytosol]. cellobiose transport via PEP:Pyr PTS, encoded by (ECAIKINI_01543 and ECAIKINI_01258 and ECAIKINI_01257) or (ECAIKINI_01258 and ECAIKINI_00562 and ECAIKINI_00561 and ECAIKINI_00560 and ECAIKINI_01257).
- D-mannopyranose [periplasm] + phosphonatoenolpyruvate [cytosol] => alpha-D-mannose 6-phosphate(2-) [cytosol] + pyruvate [cytosol]. D-mannose transport via PEP:Pyr PTS (periplasm), encoded by ECAIKINI_00647 and ECAIKINI_00646 and ECAIKINI_00645 and ECAIKINI_01258 and ECAIKINI_01257.
- maltose [periplasm] + phosphonatoenolpyruvate [cytosol] => alpha-maltose 6'-phosphate(2-) [cytosol] + pyruvate [cytosol]. maltose transport via PEP:Pyr PTS (periplasm), encoded by ECAIKINI_00441 and ECAIKINI_01259 and ECAIKINI_01257 and ECAIKINI_01258.
- ATP(4-) [cytosol] + D-cysteine zwitterion [periplasm] + water [cytosol] => ADP(3-) [cytosol] + D-cysteine zwitterion [cytosol] + hydron [cytosol] + hydrogenphosphate [cytosol]. D-cysteine uptake via ABC system (periplasm), no gene assigned.
- ATP(4-) [cytosol] + D-glucopyranose [periplasm] + water [cytosol] => ADP(3-) [cytosol] + D-glucopyranose [cytosol] + hydron [cytosol] + hydrogenphosphate [cytosol]. D-glucose transport via ABC system (periplasm) (EC 3.6.3.17), encoded by ECAIKINI_01008 and ECAIKINI_01007 and ECAIKINI_01009.
- O-acetyl-L-serine [cytosol] => O-acetyl-L-serine [periplasm]. O-Acetyl-L-serine export via facilitated transport, encoded by ECAIKINI_01416 or ECAIKINI_00349.
- ATP(4-) [cytosol] + sn-glycero-3-phosphoglycerol(1-) [periplasm] + water [cytosol] => ADP(3-) [cytosol] + sn-glycero-3-phosphoglycerol(1-) [cytosol] + hydron [cytosol] + hydrogenphosphate [cytosol]. sn-glycerol-3-phosphoglycerol transport via ABC system (periplasm), encoded by ECAIKINI_02315 and ECAIKINI_02316 and ECAIKINI_02318 and ECAIKINI_02317.
- ATP(4-) [cytosol] + 1-(sn-glycero-3-O-phosphonato)-1D-myo-inositol [periplasm] + water [cytosol] => ADP(3-) [cytosol] + 1-(sn-glycero-3-O-phosphonato)-1D-myo-inositol [cytosol] + hydron [cytosol] + hydrogenphosphate [cytosol]. sn-glycerol-3-phosphoethanolamine transport via ABC system (periplasm), encoded by ECAIKINI_02315 and ECAIKINI_02316 and ECAIKINI_02318 and ECAIKINI_02317.
- ATP(4-) [cytosol] + sn-glycero-3-phosphoserine(1-) [periplasm] + water [cytosol] => ADP(3-) [cytosol] + sn-glycero-3-phosphoserine(1-) [cytosol] + hydron [cytosol] + hydrogenphosphate [cytosol]. sn-glycerol-3-phosphoserine transport via ABC system (periplasm), encoded by ECAIKINI_02315 and ECAIKINI_02316 and ECAIKINI_02318 and ECAIKINI_02317.
- ATP(4-) [cytosol] + water [cytosol] + 1,2-dihexadecanoyl-sn-glycerol-3-phosphate(2-) [cytosol] => ADP(3-) [cytosol] + hydron [cytosol] + 1,2-dihexadecanoyl-sn-glycerol-3-phosphate(2-) [periplasm] + hydrogenphosphate [cytosol]. phosphatidate transport via ABC system (n-C16:0, periplasm), encoded by ECAIKINI_04300.
- D-alanyl-D-alanine zwitterion [periplasm] + ATP(4-) [cytosol] + water [cytosol] => ADP(3-) [cytosol] + D-alanyl-D-alanine zwitterion [cytosol] + hydron [cytosol] + hydrogenphosphate [cytosol]. D-alanyl-D-alanine (DalaDala) transport via ABC system (periplasm), encoded by (ECAIKINI_02423 and ECAIKINI_02421 and ECAIKINI_02422 and ECAIKINI_02419 and ECAIKINI_02420) or (ECAIKINI_00296 and ECAIKINI_00295 and ECAIKINI_00292 and ECAIKINI_00294 and ECAIKINI_00293).
- ATP(4-) [cytosol] + glycerophosphatidylethanolamine [periplasm] + water [cytosol] => ADP(3-) [cytosol] + glycerophosphatidylethanolamine [cytosol] + hydron [cytosol] + hydrogenphosphate [cytosol]. sn-glycerol-3-phosphoethanolamine transport via ABC system (periplasm), encoded by ECAIKINI_02315 and ECAIKINI_02316 and ECAIKINI_02318 and ECAIKINI_02317.
- ATP(4-) [cytosol] + choline alfoscerate [periplasm] + water [cytosol] => ADP(3-) [cytosol] + choline alfoscerate [cytosol] + hydron [cytosol] + hydrogenphosphate [cytosol]. sn-glycerol-3-phosphocholine transport via ABC system (periplasm), encoded by ECAIKINI_02315 and ECAIKINI_02316 and ECAIKINI_02318 and ECAIKINI_02317.
- 1,2-di-(7Z-tetradecenoyl)-sn-glycerol [periplasm] => 1,2-di-(7Z-tetradecenoyl)-sn-glycerol [cytosol]. 1,2 diacylglycerol transport via flipping (periplasm to cytoplasm, n-C14:1), no gene assigned.
- ATP(4-) [cytosol] + water [cytosol] + L-prolinylglycine zwitterion [periplasm] => ADP(3-) [cytosol] + hydron [cytosol] + hydrogenphosphate [cytosol] + L-prolinylglycine zwitterion [cytosol]. L-Prolinylglycine (Pro-Gly) transport via ABC system (periplasm), encoded by ECAIKINI_02423 and ECAIKINI_02421 and ECAIKINI_02419 and ECAIKINI_02420 and ECAIKINI_02422.
- beta-D-fructofuranose [periplasm] + phosphonatoenolpyruvate [cytosol] => beta-D-fructofuranose 6-phosphate(2-) [cytosol] + pyruvate [cytosol]. Fructose transport via PEP:Pyr PTS (f6p generating) (periplasm), encoded by ECAIKINI_00646 and ECAIKINI_00645 and ECAIKINI_01258 and ECAIKINI_00647 and ECAIKINI_01257.
- D-glucopyranose 6-phosphate(2-) [periplasm] + 2 hydrogenphosphate [cytosol] => D-glucopyranose 6-phosphate(2-) [cytosol] + 2 hydrogenphosphate [periplasm]. Glucose-6-phosphate transport via phosphate antiport (periplasm), encoded by ECAIKINI_02606.
- (S)-propane-1,2-diol [periplasm] <=> (S)-propane-1,2-diol [cytosol]. (S)-Propane-1,2-diol facilitated transport (periplasm), no gene assigned.
- 2-ammonio-2-deoxy-D-glucopyranose [periplasm] + phosphonatoenolpyruvate [cytosol] => alpha-D-glucosamine 6-phosphate(1-) [cytosol] + pyruvate [cytosol]. D-glucosamine transport via PEP:Pyr PTS (periplasm), encoded by ECAIKINI_01257 and ECAIKINI_01258 and ECAIKINI_00647 and ECAIKINI_00645 and ECAIKINI_00646.
- (R)-propane-1,2-diol [periplasm] <=> (R)-propane-1,2-diol [cytosol]. (R)-Propane-1,2-diol facilitated transport (periplasm), no gene assigned.
- ATP(4-) [cytosol] + water [cytosol] + (KDO)2-lipid IVA(6-) [cytosol] => ADP(3-) [cytosol] + hydron [cytosol] + (KDO)2-lipid IVA(6-) [periplasm] + hydrogenphosphate [cytosol]. KDO(2)-lipid IV A transport via ABC system (periplasm), encoded by ECAIKINI_04300.
- beta-D-fructofuranose 6-phosphate(2-) [periplasm] + 2 hydrogenphosphate [cytosol] => beta-D-fructofuranose 6-phosphate(2-) [cytosol] + 2 hydrogenphosphate [periplasm]. Fructose-6-phosphate transport via phosphate antiport (periplasm), encoded by ECAIKINI_02606.
- propanal [cytosol] <=> propanal [periplasm]. propanal transport via channel (periplasm), no gene assigned.
- alpha-D-glucosamine 6-phosphate(1-) [periplasm] + 2 hydrogenphosphate [cytosol] => alpha-D-glucosamine 6-phosphate(1-) [cytosol] + 2 hydrogenphosphate [periplasm]. D-Glucosamine 6-phosphate transport via phosphate antiport (periplasm), encoded by ECAIKINI_02606.
- ATP(4-) [cytosol] + water [cytosol] + 1,2-dihexadecanoyl-sn-glycero-3-phosphoethanolamine zwitterion [cytosol] => ADP(3-) [cytosol] + hydron [cytosol] + 1,2-dihexadecanoyl-sn-glycero-3-phosphoethanolamine zwitterion [periplasm] + hydrogenphosphate [cytosol]. phosphatidylethanolamine transport via ABC system (n-C16:0, periplasm), encoded by ECAIKINI_04300.
- 1,2 ditetradecanoylglycerol [periplasm] => 1,2 ditetradecanoylglycerol [cytosol]. 1,2 diacylglycerol transport via flipping (periplasm to cytoplasm, n-C14:0), no gene assigned.
- 1,2-dipalmitoyl-sn-glycerol [periplasm] => 1,2-dipalmitoyl-sn-glycerol [cytosol]. 1,2 diacylglycerol transport via flipping (periplasm to cytoplasm, n-C16:0), no gene assigned.
- 1,2-dioctadecanoyl-sn-glycerol [periplasm] => 1,2-dioctadecanoyl-sn-glycerol [cytosol]. 1,2 diacylglycerol transport via flipping (periplasm to cytoplasm, n-C18:0), no gene assigned.
- ATP(4-) [cytosol] + water [cytosol] + 1,2-dimyrsitoylphosphatidate(2-) [cytosol] => ADP(3-) [cytosol] + hydron [cytosol] + 1,2-dimyrsitoylphosphatidate(2-) [periplasm] + hydrogenphosphate [cytosol]. phosphatidate transport via ABC system (n-C14:0, periplasm), encoded by ECAIKINI_04300.
- 1,2-dilauroyl-sn-glycerol [periplasm] => 1,2-dilauroyl-sn-glycerol [cytosol]. 1,2 diacylglycerol transport via flipping (periplasm to cytoplasm, n-C12:0), no gene assigned.
- PE(0:0/14:0) [periplasm] => PE(0:0/14:0) [cytosol]. 2-Acyl-sn-glycero-3-phosphoethanolamine (n-C14:0) transporter via facilitated diffusion (periplasm), encoded by ECAIKINI_01664.
- 2-hexadecanoyl-sn-glycero-3-phosphoethanolamine zwitterion [periplasm] => 2-hexadecanoyl-sn-glycero-3-phosphoethanolamine zwitterion [cytosol]. 2-Acyl-sn-glycero-3-phosphoethanolamine (n-C16:0) transporter via facilitated diffusion (periplasm), encoded by ECAIKINI_01664.
- 2-octadecanoyl-sn-glycero-3-phosphoethanolamine [periplasm] => 2-octadecanoyl-sn-glycero-3-phosphoethanolamine [cytosol]. 2-Acyl-sn-glycero-3-phosphoethanolamine (n-C18:0) transporter via facilitated diffusion (periplasm), encoded by ECAIKINI_01664.
- ATP(4-) [cytosol] + water [cytosol] + 1,2-distearoylphosphatidylethanolamine zwitterion [cytosol] => ADP(3-) [cytosol] + hydron [cytosol] + 1,2-distearoylphosphatidylethanolamine zwitterion [periplasm] + hydrogenphosphate [cytosol]. phosphatidylethanolamine transport via ABC system (n-C18:0, periplasm), encoded by ECAIKINI_04300.
- ATP(4-) [cytosol] + L-cysteinylglycine zwitterion [periplasm] + water [cytosol] => ADP(3-) [cytosol] + L-cysteinylglycine zwitterion [cytosol] + hydron [cytosol] + hydrogenphosphate [cytosol]. L-Cysteinylglycine (Cys-Gly) transport via ABC system (periplasm), encoded by ECAIKINI_02423 and ECAIKINI_02421 and ECAIKINI_02422 and ECAIKINI_02419 and ECAIKINI_02420.
- 1,2-di-palmitoleoyl-2-sn-glycerol [periplasm] => 1,2-di-palmitoleoyl-2-sn-glycerol [cytosol]. 1,2 diacylglycerol transport via flipping (periplasm to cytoplasm, n-C16:1), no gene assigned.
- 1,2-di-[(11Z)-octadecenoyl]glycerol [periplasm] => 1,2-di-[(11Z)-octadecenoyl]glycerol [cytosol]. 1,2 diacylglycerol transport via flipping (periplasm to cytoplasm, n-C18:1), no gene assigned.
- sodium(1+) [periplasm] + propionate [periplasm] => sodium(1+) [cytosol] + propionate [cytosol]. Na+/Propionate symporter (periplasm), encoded by ECAIKINI_04400.
- D-xylonate [periplasm] <=> D-xylonate [cytosol]. D-xylonate reversible tranposrt (periplasm), no gene assigned.
- 2-deoxy-D-glucopyranose [periplasm] + phosphonatoenolpyruvate [cytosol] => 2-deoxy-D-glucopyranose 6-phosphate(2-) [cytosol] + pyruvate [cytosol]. 2-Deoxy-D-glucose transport via PEP:Pyr PTS (periplasm), encoded by ECAIKINI_01257 and ECAIKINI_00645 and ECAIKINI_00647 and ECAIKINI_01258 and ECAIKINI_00646.
- hydroquinone O-beta-D-glucopyranoside [periplasm] + phosphonatoenolpyruvate [cytosol] => arbutin 6-phosphate(2-) [cytosol] + pyruvate [cytosol]. arbutin transport via PEP:Pyr PTS (periplasm), encoded by ECAIKINI_01543 and ECAIKINI_01258 and ECAIKINI_01257.
- pyridoxal [periplasm] => pyridoxal [cytosol]. pyridoxal import, no gene assigned.
- pyridoxine [periplasm] => pyridoxine [cytosol]. pyridoxine import, no gene assigned.
- pyridoxaminium(1+) [periplasm] => pyridoxaminium(1+) [cytosol]. pyridoxamine import, no gene assigned.
- N,N'-diacetylchitobiose [periplasm] + phosphonatoenolpyruvate [cytosol] => diacetylchitobiose-6'-phosphate(2-) [cytosol] + pyruvate [cytosol]. chitobiose transport via PEP:Pyr PTS (periplasm), encoded by ECAIKINI_00562 and ECAIKINI_00561 and ECAIKINI_00560 and ECAIKINI_01257 and ECAIKINI_01258.
- fluoride [cytosol] => fluoride [periplasm]. F- efflux transport, encoded by ECAIKINI_03970.
- 3-sulfopropanediol(1-) [cytosol] => 3-sulfopropanediol(1-) [periplasm]. 2,3-dihydroxypropane 1-sulfonate transporter, encoded by ECAIKINI_02814.
- 6-sulfo-alpha-D-quinovose(1-) [periplasm] => 6-sulfo-alpha-D-quinovose(1-) [cytosol]. sulfoquinovose transporter, encoded by ECAIKINI_02813.
- (-)-quinic acid [periplasm] <=> (-)-quinic acid [cytosol]. Quinate transport (periplasm), no gene assigned.
- ATP(4-) [cytosol] + glycerol 2-phosphate(2-) [periplasm] + water [cytosol] => ADP(3-) [cytosol] + glycerol 2-phosphate(2-) [cytosol] + hydron [cytosol] + hydrogenphosphate [cytosol]. sn-Glycerol 2-phosphate transport via ABC system (periplasm), encoded by ECAIKINI_02315 and ECAIKINI_02318 and ECAIKINI_02316 and ECAIKINI_02317.
- L-cystine [cytosol] => L-cystine [periplasm]. cystine efflux transport, encoded by ECAIKINI_02888.
- pseudouridine [periplasm] => pseudouridine [cytosol]. pseudouridine transport via permease, encoded by ECAIKINI_01023.
- methane [cytosol] => methane [periplasm]. Methane Transport(periplasm), no gene assigned.
- copper(1+) [cytosol] => copper(1+) [periplasm]. copper transport out via permease (no H+), encoded by ECAIKINI_02171 or ECAIKINI_03815 or ECAIKINI_00105 or ECAIKINI_03916 or ECAIKINI_03116 or ECAIKINI_01795 or ECAIKINI_04192.
- carbon dioxide [periplasm] <=> carbon dioxide [cytosol]. CO2 transporter via diffusion (periplasm), spontaneous (no gene).
- acetaldehyde [periplasm] <=> acetaldehyde [cytosol]. acetaldehyde reversible transport (periplasm), spontaneous (no gene).
- formaldehyde [periplasm] <=> formaldehyde [cytosol]. formaldehyde transport via diffusion (periplasm), spontaneous (no gene).
- hydrogen sulfide [cytosol] => hydrogen sulfide [periplasm]. h2s transport (periplasm), spontaneous (no gene).
- dihydrogen [periplasm] <=> dihydrogen [cytosol]. hydrogen transport diffusion (periplasm), spontaneous (no gene).
- methanol [periplasm] <=> methanol [cytosol]. Methanol reversible transport via diffusion (periplasm), spontaneous (no gene).
- ethanol [periplasm] <=> ethanol [cytosol]. ethanol reversible transport via diffusion (periplasm), spontaneous (no gene).
- dimethyl sulfoxide [periplasm] <=> dimethyl sulfoxide [cytosol]. Dimethyl sulfoxide transport via diffusion (periplasm), spontaneous (no gene).
- aldehydo-D-allose [periplasm] + ATP(4-) [cytosol] + water [cytosol] => ADP(3-) [cytosol] + aldehydo-D-allose [cytosol] + hydron [cytosol] + hydrogenphosphate [cytosol]. D-allose transport via ABC system (periplasm), encoded by GAP.
- galactitol [periplasm] + phosphonatoenolpyruvate [cytosol] => galactitol 1-phosphate(2-) [cytosol] + pyruvate [cytosol]. Galactitol transport via PEP:Pyr PTS (periplasm), encoded by GAP.
- 2,3-diketogulonate [periplasm] + sodium(1+) [periplasm] => 2,3-diketogulonate [cytosol] + sodium(1+) [cytosol]. Na+/ 2,3-Dioxo-L-gulonate symport (periplasm), encoded by GAP.
- ATP(4-) [cytosol] + water [cytosol] + methylphosphonate(1-) [periplasm] => ADP(3-) [cytosol] + hydron [cytosol] + methylphosphonate(1-) [cytosol] + hydrogenphosphate [cytosol]. methylpshophonic acid abc transporter, encoded by GAP.
- ATP(4-) [cytosol] + water [cytosol] + L-valine zwitterion [periplasm] => ADP(3-) [cytosol] + hydron [cytosol] + hydrogenphosphate [cytosol] + L-valine zwitterion [cytosol]. L-valine transport via ABC system (periplasm), encoded by ECAIKINI_02322 and ECAIKINI_02321 and ECAIKINI_02327 and ECAIKINI_02320 and ECAIKINI_02319.
- hydron [periplasm] + L-valine zwitterion [cytosol] => hydron [cytosol] + L-valine zwitterion [periplasm]. L-valine transport out via proton antiport (periplasm), encoded by (ECAIKINI_01507 and ECAIKINI_01506) or ECAIKINI_03098.
- hydron [periplasm] + L-valine zwitterion [periplasm] => hydron [cytosol] + L-valine zwitterion [cytosol]. L-valine reversible transport via proton symport (periplasm), encoded by ECAIKINI_03750.
- L-alanine [periplasm] + ATP(4-) [cytosol] + water [cytosol] => ADP(3-) [cytosol] + L-alanine [cytosol] + hydron [cytosol] + hydrogenphosphate [cytosol]. L-alanine transport via ABC system (periplasm), encoded by ECAIKINI_02319 and ECAIKINI_02321 and ECAIKINI_02320 and ECAIKINI_02327 and ECAIKINI_02322.
- L-alanine [cytosol] => L-alanine [periplasm]. L-alanine export via facilited diffusion, encoded by ECAIKINI_01495.
- L-alanine [periplasm] + sodium(1+) [periplasm] => L-alanine [cytosol] + sodium(1+) [cytosol]. L-alanine transport in via sodium symport (periplasm), encoded by ECAIKINI_03333.
- L-alanine [periplasm] + hydron [periplasm] => L-alanine [cytosol] + hydron [cytosol]. L-alanine transport in via proton symport (periplasm), encoded by ECAIKINI_03166 or ECAIKINI_03087.
- ATP(4-) [cytosol] + L-cysteine zwitterion [periplasm] + water [cytosol] => ADP(3-) [cytosol] + L-cysteine zwitterion [cytosol] + hydron [cytosol] + hydrogenphosphate [cytosol]. L-cysteine uptake via ABC system (periplasm) (EC 3.6.3.21), encoded by ECAIKINI_00747 and ECAIKINI_00749 and ECAIKINI_00746.
- ATP(4-) [cytosol] + L-cysteine zwitterion [cytosol] + water [cytosol] => ADP(3-) [cytosol] + L-cysteine zwitterion [periplasm] + hydron [cytosol] + hydrogenphosphate [cytosol]. L-cysteine export via ABC system (cytoplasm to periplasm) (EC 3.6.3.21), encoded by ECAIKINI_04273 and ECAIKINI_04272.
- L-cysteine zwitterion [cytosol] => L-cysteine zwitterion [periplasm]. L-cysteine export via facilitated transport, encoded by ECAIKINI_01416 or ECAIKINI_00349.
- ATP(4-) [cytosol] + water [cytosol] + L-leucine zwitterion [periplasm] => ADP(3-) [cytosol] + hydron [cytosol] + L-leucine zwitterion [cytosol] + hydrogenphosphate [cytosol]. L-leucine transport via ABC system (periplasm), encoded by (ECAIKINI_02320 and ECAIKINI_02327 and ECAIKINI_02322 and ECAIKINI_02319 and ECAIKINI_02321) or (ECAIKINI_02323 and ECAIKINI_02321 and ECAIKINI_02320 and ECAIKINI_02322 and ECAIKINI_02319).
- hydron [periplasm] + L-leucine zwitterion [cytosol] => hydron [cytosol] + L-leucine zwitterion [periplasm]. L-leucine transport out via proton antiport (periplasm), encoded by ECAIKINI_00625 or ECAIKINI_03098.
- hydron [periplasm] + L-leucine zwitterion [periplasm] => hydron [cytosol] + L-leucine zwitterion [cytosol]. L-leucine reversible transport via proton symport (periplasm), encoded by ECAIKINI_03750.
- ATP(4-) [cytosol] + water [cytosol] + L-methionine [periplasm] => ADP(3-) [cytosol] + hydron [cytosol] + L-methionine [cytosol] + hydrogenphosphate [cytosol]. L-methionine transport via ABC system (periplasm), encoded by ECAIKINI_03528 and ECAIKINI_03527 and ECAIKINI_03529.
- hydron [periplasm] + L-methionine [cytosol] => hydron [cytosol] + L-methionine [periplasm]. L-methionine tranport out via proton antiport (periplasm), encoded by ECAIKINI_00625 or ECAIKINI_03098.
- sodium(1+) [periplasm] + L-serine [periplasm] => sodium(1+) [cytosol] + L-serine [cytosol]. L-serine via sodium symport (periplasm), encoded by ECAIKINI_01975.
- L-serine [cytosol] => L-serine [periplasm]. L-serine export via facilitated transport, encoded by ECAIKINI_00349.
- hydron [periplasm] + L-serine [periplasm] => hydron [cytosol] + L-serine [cytosol]. L-serine reversible transport via proton symport (periplasm), encoded by ECAIKINI_01624 or ECAIKINI_02000.
- ATP(4-) [cytosol] + water [cytosol] + L-isoleucine zwitterion [periplasm] => ADP(3-) [cytosol] + hydron [cytosol] + L-isoleucine zwitterion [cytosol] + hydrogenphosphate [cytosol]. L-isoleucine transport via ABC system (periplasm), encoded by ECAIKINI_02321 and ECAIKINI_02320 and ECAIKINI_02327 and ECAIKINI_02322 and ECAIKINI_02319.
- hydron [periplasm] + L-isoleucine zwitterion [cytosol] => hydron [cytosol] + L-isoleucine zwitterion [periplasm]. L-isoleucine transport out via proton antiport (periplasm), encoded by ECAIKINI_03098.
- hydron [periplasm] + L-isoleucine zwitterion [periplasm] => hydron [cytosol] + L-isoleucine zwitterion [cytosol]. L-isoleucine reversible transport via proton symport (periplasm), encoded by ECAIKINI_03750.
- ATP(4-) [cytosol] + water [cytosol] + spermidine(3+) [periplasm] => ADP(3-) [cytosol] + hydron [cytosol] + hydrogenphosphate [cytosol] + spermidine(3+) [cytosol]. spermidine transport via ABC system (periplasm) (EC 3.6.3.31), encoded by (ECAIKINI_04497 and ECAIKINI_04555 and ECAIKINI_04498 and ECAIKINI_04556) or (ECAIKINI_00245 and ECAIKINI_00244 and ECAIKINI_00243 and ECAIKINI_00242).
- hydron [periplasm] + spermidine(3+) [cytosol] => hydron [cytosol] + spermidine(3+) [periplasm]. spermidine transport out via proton antiport (periplasm), encoded by ECAIKINI_00420 and ECAIKINI_00419.
- ATP(4-) [cytosol] + glutathionate(1-) [periplasm] + water [cytosol] => ADP(3-) [cytosol] + glutathionate(1-) [cytosol] + hydron [cytosol] + hydrogenphosphate [cytosol]. Reduced glutathione via ABC system (periplasm), encoded by ECAIKINI_04215 and ECAIKINI_04214 and ECAIKINI_04213 and ECAIKINI_04216.
- ATP(4-) [cytosol] + glutathionate(1-) [cytosol] + water [cytosol] => ADP(3-) [cytosol] + glutathionate(1-) [periplasm] + hydron [cytosol] + hydrogenphosphate [cytosol]. glutathione export via ABC system (cytoplasm to periplasm), encoded by ECAIKINI_04272 and ECAIKINI_04273.
- glycine [periplasm] + sodium(1+) [periplasm] => glycine [cytosol] + sodium(1+) [cytosol]. glycine transport in via sodium symport (periplasm), encoded by ECAIKINI_03333.
- glycine [cytosol] <=> glycine [periplasm]. glycine transport via facillitated diffusion, encoded by ECAIKINI_02868.
- glycine [periplasm] + hydron [periplasm] => glycine [cytosol] + hydron [cytosol]. glycine transport in via proton symport (periplasm), encoded by ECAIKINI_00628 or ECAIKINI_03166.
- beta-alanine [periplasm] + hydron [periplasm] => beta-alanine [cytosol] + hydron [cytosol]. beta-alanine transport in via proton symport (periplasm), encoded by ECAIKINI_03166.
- D-alanine [periplasm] + hydron [periplasm] => D-alanine [cytosol] + hydron [cytosol]. D-alanine transport in via proton symport (periplasm), encoded by ECAIKINI_03166.
- L-galactonate [periplasm] + hydron [periplasm] => L-galactonate [cytosol] + hydron [cytosol]. L-galactonate transport via proton symport (periplasm), encoded by ECAIKINI_03278.
- hydron [periplasm] + thymine [cytosol] => hydron [cytosol] + thymine [periplasm]. thymine transport out via proton antiport (periplasm), no gene assigned.
- ethanolaminium(1+) [periplasm] + hydron [periplasm] => ethanolaminium(1+) [cytosol] + hydron [cytosol]. ethanolamine transport in via proton symport, no gene assigned.
- L-alanyl-L-glutamate(1-) [periplasm] + hydron [periplasm] => L-alanyl-L-glutamate(1-) [cytosol] + hydron [cytosol]. L-alanyl-L-glutamate transport in via proton symport (periplasm), encoded by ECAIKINI_00457 or ECAIKINI_02361 or ECAIKINI_03087 or ECAIKINI_04037.
- L-alanyl-D-glutamate(1-) [periplasm] + hydron [periplasm] => L-alanyl-D-glutamate(1-) [cytosol] + hydron [cytosol]. L-alanyl-D-glutamate transport in via proton symport (periplasm), encoded by ECAIKINI_04037 or ECAIKINI_00457 or ECAIKINI_02361 or ECAIKINI_03087.
- biotinate [periplasm] + hydron [periplasm] => biotinate [cytosol] + hydron [cytosol]. Biotin transport via proton symport (periplasm), no gene assigned.
- 3 hydron [periplasm] + D-tartrate(2-) [periplasm] => 3 hydron [cytosol] + D-tartrate(2-) [cytosol]. D-tartrate transport via proton symport (3 H) (periplasm), encoded by ECAIKINI_03079.
- (2R,4S)-2-methyltetrahydrofuran-2,3,3,4-tetrol [cytosol] => (2R,4S)-2-methyltetrahydrofuran-2,3,3,4-tetrol [periplasm]. quorum signal AI-2 exporter, encoded by ECAIKINI_00421.
- ATP(4-) [cytosol] + water [cytosol] + (2R,4S)-2-methyltetrahydrofuran-2,3,3,4-tetrol [periplasm] => ADP(3-) [cytosol] + hydron [cytosol] + (2R,4S)-2-methyltetrahydrofuran-2,3,3,4-tetrol [cytosol] + hydrogenphosphate [cytosol]. autoinducer-2 ABC transporter, encoded by ECAIKINI_00325 and ECAIKINI_00322 and ECAIKINI_00324 and ECAIKINI_00323.
- Cholate c [cytosol] + hydron [periplasm] => Cholate c [periplasm] + hydron [cytosol]. cholate transport via proton antiport, encoded by ECAIKINI_03252.
- 4-hydroxybenzoate [cytosol] + hydron [periplasm] => 4-hydroxybenzoate [periplasm] + hydron [cytosol]. 4-hydroxybenzoate transport out via antiporter, encoded by ECAIKINI_02121 and ECAIKINI_02122.
- hydron [periplasm] + 7H-purine-2,6,8-triol [periplasm] => hydron [cytosol] + 7H-purine-2,6,8-triol [cytosol]. uric acid transporter, encoded by ECAIKINI_01760.
- hydron [periplasm] + L-xylulose [periplasm] => hydron [cytosol] + L-xylulose [cytosol]. L-xylulose transport in via proton symport (periplasm), encoded by GAP.
- hydron [periplasm] + S-methyl-L-methionine [periplasm] => hydron [cytosol] + S-methyl-L-methionine [cytosol]. S-methylmethionine permease (periplasm), encoded by GAP.
- D-galactonate [periplasm] + hydron [periplasm] => D-galactonate [cytosol] + hydron [cytosol]. D-galactonate transport via proton symport (periplasm), encoded by GAP.